gluconeogenesis in Arabidopsis thaliana
Subsystem of Arnold2014_WT_cold_Loopless_Rmax (HAHerrmann/FluxSamplingCol0Fum2), a genome-scale metabolic model of Arabidopsis thaliana. It holds 3 reactions and 11 genes.

1. Mal dehydrogenase, EC 1.1.1.37
   Malate + NAD+ → Oxaloacetate + NADH  (cytosol)
   Genes: c-NAD-MDH2 or c-NAD-MDH3 or PMDH1 or PMDH2 Closed in the default model.

2. PEP carboxylase, EC 4.1.1.49
   ATP + Oxaloacetate → CO2, carbon dioxide + Phosphoenolpyruvate + ADP  (cytosol)
   Genes: PCK2 or PCK1 Closed in the default model.

3. PEP carboxylase, EC 4.1.1.31
   Orthophosphate + Oxaloacetate ⇌ Bicarbonate + Phosphoenolpyruvate  (cytosol)
   Genes: 4*(PPC1 or PPC2 or PPC3 or PPC4)

Genes: c-NAD-MDH2, c-NAD-MDH3, PMDH1, PMDH2, PCK2, PCK1, 4*, PPC1, PPC2, PPC3, PPC4